One subsystem of AGORA2 Streptococcus pneumoniae NP127, a genome-scale metabolic model of Streptococcus pneumoniae NP127, version 2.01: 19 reactions and 7 genes.

- Maltose + maltotriose => D-glucose + Maltotetraose in the cytosol. Amylomaltase (maltotriose) (EC 2.4.1.25), encoded by SPAR145_RS13710.
- Water + alpha-Methyl-D-glucoside <=> D-glucose + methanol in the cytosol. beta-glucosidase (methyl-alpha-D-glucoside) (EC 3.2.1.21), encoded by SPAR145_RS13170 or SPAR145_RS04810.
- Water + beta-Methylglucoside <=> D-glucose + methanol in the cytosol. beta-glucosidase (EC 3.2.1.21), encoded by SPAR145_RS13170 or SPAR145_RS04810.
- Maltose + Maltotetraose => D-glucose + maltopentaose in the cytosol. Amylomaltase (maltotetraose) (EC 2.4.1.25), encoded by SPAR145_RS13710.
- Maltose + maltopentaose => D-glucose + Maltohexaose in the cytosol. Amylomaltase (maltopentaose) (EC 2.4.1.25), encoded by SPAR145_RS13710.
- Maltose + Maltohexaose => D-glucose + maltoheptaose in the cytosol. Amylomaltase (maltohexaose) (EC 2.4.1.25), encoded by SPAR145_RS13710.
- maltoheptaose + hydrogenphosphate <=> D-Glucose 1-phosphate + Maltohexaose in the cytosol. Maltodextrin phosphorylase (maltoheptaose) (EC 2.4.1.1), encoded by SPAR145_RS13705.
- maltopentaose + hydrogenphosphate <=> D-Glucose 1-phosphate + Maltotetraose in the cytosol. Maltodextrin phosphorylase (maltopentaose) (EC 2.4.1.1), encoded by SPAR145_RS13705.
- Maltohexaose + hydrogenphosphate <=> D-Glucose 1-phosphate + maltopentaose in the cytosol. Maltodextrin phosphorylase (maltohexaose) (EC 2.4.1.1), encoded by SPAR145_RS13705.
- glycogen, structure 2 (glycogenin-1,6-{7[1,4-Glc], 4[1,4-Glc]}) + 8 Water => 8 D-glucose + glycogen, structure 4 (glycogenin-1,6-{2[1,4-Glc], [1,4-Glc]}) in the extracellular space. Alpha-Amylase, Extracellular (Glygn2 -> Glygn4), no gene assigned.
- glycogen, structure 4 (glycogenin-1,6-{2[1,4-Glc], [1,4-Glc]}) + Water => D-glucose + glycogen, structure 5 (glycogenin-2[1,4-Glc]) in the extracellular space. Oligo-1, 6-Glucosidase (Glygn4 -> Glygn5), Extracellular, no gene assigned.
- glycogen, structure 5 (glycogenin-2[1,4-Glc]) + Water => Tyr-194 of apo-glycogenin protein (primer for glycogen synthesis) + Maltose in the extracellular space. Glucoamylase, Extracellular (Glygn5 -> Malt), no gene assigned.
- cellobiose + Water => 2 D-glucose in the cytosol. 1,4-beta-D-Glucan glucohydrolase (EC 3.2.1.21), encoded by SPAR145_RS04810 or SPAR145_RS13170.
- Water + Sucrose 6-phosphate => D-Fructose + D-Glucose 6-phosphate in the cytosol. beta-fructofuranosidase (EC 3.2.1.26), no gene assigned.
- ADP alpha-D-glucoside(2-) => ADP + Glycogen + proton in the cytosol. glycogen synthase (ADPGlc) (EC 2.4.1.21), encoded by SPAR145_RS08900.
- Glycogen + hydrogenphosphate => D-Glucose 1-phosphate in the cytosol. glycogen phosphorylase, encoded by SPAR145_RS13705.
- Water + Maltose => 2 D-glucose in the cytosol. Alpha-Glucosidase (EC 3.2.1.20), encoded by SPAR145_RS05045.
- Water + Maltose 6-phosphate => D-Glucose 6-phosphate + D-glucose in the cytosol. maltose-6-phosphate hydrolase (EC 3.2.1.122), no gene assigned.
- Water + alpha,alpha-Trehalose 6-phosphate => D-Glucose 6-phosphate + D-glucose in the cytosol. trehalose-6-phosphate hydrolase (EC 3.2.1.93), encoded by SPAR145_RS12340.

Subsystem: Starch and sucrose metabolism